One subsystem of KBase model GCF_000949425.1, a genome-scale metabolic model of Paenibacillus sp. IHBB 10380: 4 reactions and 5 genes.
The model file names no subsystems; reactions are grouped by the subsystem or pathway that their identifiers have in BiGG, VMH, KEGG or MetaCyc, so a group may be only a fragment of its pathway.

reaction | equation | compartment | EC | gene rule | PMID
3-Oxopropanoate:NAD+ oxidoreductase (decarboxylating, CoA-acetylating) | NAD + CoA + 3-Oxopropanoate ⇌ NADH + CO2 + Acetyl-CoA | cytosol | 1.2.1.18, 1.2.1.27 | UB51_RS18920 | -
L-aspartate 1-carboxy-lyase (beta-alanine-forming) | L-Aspartate + H+ → CO2 + beta-Alanine | cytosol | 4.1.1.11, 4.1.1.15 | UB51_RS05675 and UB51_RS11765 | -
3-aminopropanal:NAD+ oxidoreductase | NADH + 2 H+ + beta-Alanine ⇌ H2O + NAD + 3-Aminopropanal | cytosol | 1.2.1.-, 1.2.1.19, 1.2.1.3 | UB51_RS20670 | -
(R)-Pantoate:beta-alanine ligase (AMP-forming) | ATP + beta-Alanine + Pantoate → PPi + AMP + 2 H+ + PAN | cytosol | 6.3.2.1 | UB51_RS05670 | -

Subsystem: beta-Alanine metabolism